One subsystem of AGORA2 Escherichia coli FDA506, a genome-scale metabolic model of Escherichia coli FDA506, version 2.01: 1140 reactions (part 3 of 5).

449. Dihydroxyvoriconazole diffusion extracellular to periplasm
   Dihydroxyvoriconazole [extracellular space] <=> Dihydroxyvoriconazole [periplasm]

450. 2-deoxy-D-ribose diffusion extracellular to periplasm
   2-deoxy-D-ribose [extracellular space] <=> 2-deoxy-D-ribose [periplasm]

451. Deoxyribose transport via ABC system, periplasmatic
   ATP [cytosol] + 2-deoxy-D-ribose [periplasm] + H2O [cytosol] => ADP [cytosol] + 2-deoxy-D-ribose [cytosol] + H+ [cytosol] + phosphate [cytosol]

452. Deoxyuridine diffusion extracellular to periplasm
   Deoxyuridine [extracellular space] <=> Deoxyuridine [periplasm]

453. deoxyuridine transport in via proton symport, periplasmatic
   Deoxyuridine [periplasm] + H+ [periplasm] => Deoxyuridine [cytosol] + H+ [cytosol]

454. Dextrorphan O-Glucuronide diffusion extracellular to periplasm
   Dextrorphan O-Glucuronide [extracellular space] <=> Dextrorphan O-Glucuronide [periplasm]

455. Glucuronate transport in via proton symport Dextrorphan O-Glucuronide, periplasmatic
   Dextrorphan O-Glucuronide [periplasm] + H+ [periplasm] => Dextrorphan O-Glucuronide [cytosol] + H+ [cytosol]

456. beta-glucuronidase reaction product export Dextrorphan, periplasmatic
   Dextrorphan [cytosol] => Dextrorphan [periplasm]

457. Dextrorphan diffusion extracellular to periplasm
   Dextrorphan [extracellular space] <=> Dextrorphan [periplasm]

458. Efavirenz Glucuronide diffusion extracellular to periplasm
   Efavirenz Glucuronide [extracellular space] <=> Efavirenz Glucuronide [periplasm]

459. Glucuronate transport in via proton symport Efavirenz Glucuronide, periplasmatic
   Efavirenz Glucuronide [periplasm] + H+ [periplasm] => Efavirenz Glucuronide [cytosol] + H+ [cytosol]

460. beta-glucuronidase reaction product export Efavirenz, periplasmatic
   Efavirenz [cytosol] => Efavirenz [periplasm]

461. Efavirenz diffusion extracellular to periplasm
   Efavirenz [extracellular space] <=> Efavirenz [periplasm]

462. Eltrombopag Glucuronide (M2) diffusion extracellular to periplasm
   Eltrombopag Glucuronide (M2) [extracellular space] <=> Eltrombopag Glucuronide (M2) [periplasm]

463. Glucuronate transport in via proton symport Eltrombopag Glucuronide (M2), periplasmatic
   Eltrombopag Glucuronide (M2) [periplasm] + H+ [periplasm] => Eltrombopag Glucuronide (M2) [cytosol] + H+ [cytosol]

464. Eltrombopag M3 (Glucuronide Conjugate) diffusion extracellular to periplasm
   Eltrombopag M3 (Glucuronide Conjugate) [extracellular space] <=> Eltrombopag M3 (Glucuronide Conjugate) [periplasm]

465. Glucuronate transport in via proton symport Eltrombopag M3 (Glucuronide Conjugate), periplasmatic
   Eltrombopag M3 (Glucuronide Conjugate) [periplasm] + H+ [periplasm] => Eltrombopag M3 (Glucuronide Conjugate) [cytosol] + H+ [cytosol]

466. Eltrombopag M4 (Glucuronide Conjugate) diffusion extracellular to periplasm
   Eltrombopag M4 (Glucuronide Conjugate) [extracellular space] <=> Eltrombopag M4 (Glucuronide Conjugate) [periplasm]

467. Glucuronate transport in via proton symport Eltrombopag M4 (Glucuronide Conjugate), periplasmatic
   Eltrombopag M4 (Glucuronide Conjugate) [periplasm] + H+ [periplasm] => Eltrombopag M4 (Glucuronide Conjugate) [cytosol] + H+ [cytosol]

468. beta-glucuronidase reaction product export Eltrombopag, periplasmatic
   Eltrombopag [cytosol] => Eltrombopag [periplasm]

469. Eltrombopag diffusion extracellular to periplasm
   Eltrombopag [extracellular space] <=> Eltrombopag [periplasm]

470. 17beta-estradiol 3-glucosiduronic acid diffusion extracellular to periplasm
   17beta-estradiol 3-glucosiduronic acid [extracellular space] <=> 17beta-estradiol 3-glucosiduronic acid [periplasm]

471. Glucuronate transport in via proton symport estradiol-17-glucuronide, periplasmatic
   17beta-estradiol 3-glucosiduronic acid [periplasm] + H+ [periplasm] => 17beta-estradiol 3-glucosiduronic acid [cytosol] + H+ [cytosol]

472. beta-glucuronidase reaction product export estradiol, periplasmatic
   Estradiol c [cytosol] => Estradiol c [periplasm]

473. estradiol diffusion extracellular to periplasm
   Estradiol c [extracellular space] <=> Estradiol c [periplasm]

474. 16-Glucuronide-estriol diffusion extracellular to periplasm
   16-Glucuronide-estriol [extracellular space] <=> 16-Glucuronide-estriol [periplasm]

475. Glucuronate transport in via proton symport estriol-16-glucuronide, periplasmatic
   16-Glucuronide-estriol [periplasm] + H+ [periplasm] => 16-Glucuronide-estriol [cytosol] + H+ [cytosol]

476. beta-glucuronidase reaction product export estriol, periplasmatic
   Estriol c [cytosol] => Estriol c [periplasm]

477. estriol diffusion extracellular to periplasm
   Estriol c [extracellular space] <=> Estriol c [periplasm]

478. estrone 3-glucosiduronic acid diffusion extracellular to periplasm
   estrone 3-glucosiduronic acid [extracellular space] <=> estrone 3-glucosiduronic acid [periplasm]

479. Glucuronate transport in via proton symport Estrone-3-glucuronide, periplasmatic
   estrone 3-glucosiduronic acid [periplasm] + H+ [periplasm] => estrone 3-glucosiduronic acid [cytosol] + H+ [cytosol]

480. estrone diffusion extracellular to periplasm
   Estrone cytosol [extracellular space] <=> Estrone cytosol [periplasm]

481. beta-glucuronidase reaction product export estrone, periplasmatic
   Estrone cytosol [cytosol] => Estrone cytosol [periplasm]

482. etha[c] diffusion extracellular to periplasm
   Ethanolamine [extracellular space] <=> Ethanolamine [periplasm]

483. Ethanolamine transport in via proton symport, periplasmatic
   Ethanolamine [periplasm] + H+ [periplasm] => Ethanolamine [cytosol] + H+ [cytosol]

484. ethanesulfonate diffusion extracellular to periplasm
   ethanesulfonate [extracellular space] <=> ethanesulfonate [periplasm]

485. ethanesulfonate transport via ABC system, periplasmatic
   ATP [cytosol] + ethanesulfonate [periplasm] + H2O [cytosol] => ADP [cytosol] + ethanesulfonate [cytosol] + H+ [cytosol] + phosphate [cytosol]

486. ethanol diffusion extracellular to periplasm
   Ethanol [extracellular space] <=> Ethanol [periplasm]

487. ethanol reversible transport via proton symport, periplasmatic
   Ethanol [periplasm] + H+ [periplasm] <=> Ethanol [cytosol] + H+ [cytosol]

488. Ezetimibe Glucuronide diffusion extracellular to periplasm
   Ezetimibe Glucuronide [extracellular space] <=> Ezetimibe Glucuronide [periplasm]

489. Glucuronate transport in via proton symport Ezetimibe Glucuronide, periplasmatic
   Ezetimibe Glucuronide [periplasm] + H+ [periplasm] => Ezetimibe Glucuronide [cytosol] + H+ [cytosol]

490. beta-glucuronidase reaction product export Ezetimibe, periplasmatic
   Ezetimibe [cytosol] => Ezetimibe [periplasm]

491. Ezetimibe diffusion extracellular to periplasm
   Ezetimibe [extracellular space] <=> Ezetimibe [periplasm]

492. formaldehyde diffusion extracellular to periplasm
   formaldehyde [extracellular space] <=> formaldehyde [periplasm]

493. Free Diffusion, periplasmatic
   formaldehyde [periplasm] <=> formaldehyde [cytosol]

494. 5-Fluorocytosine diffusion extracellular to periplasm
   5-Fluorocytosine [extracellular space] <=> 5-Fluorocytosine [periplasm]

495. 5-fluorocytosine transport via Faciliated Diffusion, periplasmatic
   5-Fluorocytosine [periplasm] <=> 5-Fluorocytosine [cytosol]

496. Fe2+ diffusion extracellular to periplasm
   Fe2+ [extracellular space] <=> Fe2+ [periplasm]

497. iron (II) transport via ABC system, periplasmatic
   ATP [cytosol] + Fe2+ [periplasm] + H2O [cytosol] => ADP [cytosol] + Fe2+ [cytosol] + H+ [cytosol] + phosphate [cytosol]

498. Fe3+ diffusion extracellular to periplasm
   Fe3+ [extracellular space] <=> Fe3+ [periplasm]

499. iron (III) transport via ABC system, periplasmatic, EC 3.6.3.30
   ATP [cytosol] + Fe3+ [periplasm] + H2O [cytosol] => ADP [cytosol] + Fe3+ [cytosol] + H+ [cytosol] + phosphate [cytosol]

500. iron III transport, periplasmatic
   Fe3+ [periplasm] => Fe3+ [cytosol]

501. Ferrichrome diffusion extracellular to periplasm
   Ferrichrome [extracellular space] <=> Ferrichrome [periplasm]

502. Ferrichrome transport via ABC module, periplasmatic, EC 3.6.3.34
   ATP [cytosol] + Ferrichrome [periplasm] + H2O [cytosol] => ADP [cytosol] + Ferrichrome [cytosol] + H+ [cytosol] + phosphate [cytosol]

503. Folate secretion, periplasmatic
   Folate [cytosol] => Folate [periplasm]

504. Folate diffusion extracellular to periplasm
   Folate [extracellular space] <=> Folate [periplasm]

505. Formate diffusion extracellular to periplasm
   Formate [extracellular space] <=> Formate [periplasm]

506. formate transport in via proton symport, periplasmatic
   Formate [periplasm] + H+ [periplasm] <=> Formate [cytosol] + H+ [cytosol]

507. D-Fructuronate diffusion extracellular to periplasm
   D-Fructuronate [extracellular space] <=> D-Fructuronate [periplasm]

508. D-fructuronate transport via proton symport, reversible, periplasmatic
   D-Fructuronate [periplasm] + H+ [periplasm] <=> D-Fructuronate [cytosol] + H+ [cytosol]

509. D-Fructose diffusion extracellular to periplasm
   D-Fructose [extracellular space] <=> D-Fructose [periplasm]

510. D-fructose transport via PEP:Pyr PTS, periplasmatic
   D-Fructose [periplasm] + Phosphoenolpyruvate [cytosol] => D-Fructose 1-phosphate [cytosol] + Pyruvate [cytosol]

511. L-Fucose 1-phosphate diffusion extracellular to periplasm
   L-Fucose 1-phosphate [extracellular space] <=> L-Fucose 1-phosphate [periplasm]

512. Fucose 1-phosphate transport via phosphate antiport, periplasmatic
   L-Fucose 1-phosphate [periplasm] + 2 phosphate [cytosol] <=> L-Fucose 1-phosphate [cytosol] + 2 phosphate [periplasm]

513. Fumarate diffusion extracellular to periplasm
   Fumarate [extracellular space] <=> Fumarate [periplasm]

514. Fumarate transport via proton symport (2 H), periplasmatic
   Fumarate [periplasm] + 2 H+ [periplasm] => Fumarate [cytosol] + 2 H+ [cytosol]

515. Fumarate transport via diffusion, periplasmatic
   Fumarate [cytosol] <=> Fumarate [periplasm]

516. fumarate irreversible transport via symport, periplasmatic
   Fumarate [periplasm] + H+ [periplasm] => Fumarate [cytosol] + H+ [cytosol]

517. fluvstatin-glucuronide diffusion extracellular to periplasm
   fluvstatin-glucuronide [extracellular space] <=> fluvstatin-glucuronide [periplasm]

518. Glucuronate transport in via proton symport fluvstatin-glucuronide, periplasmatic
   fluvstatin-glucuronide [periplasm] + H+ [periplasm] => fluvstatin-glucuronide [cytosol] + H+ [cytosol]

519. des-isopropyl-dihydro-fluvastatin-tetranor-glucuronide diffusion extracellular to periplasm
   des-isopropyl-dihydro-fluvastatin-tetranor-glucuronide [extracellular space] <=> des-isopropyl-dihydro-fluvastatin-tetranor-glucuronide [periplasm]

520. Glucuronate transport in via proton symport des-isopropyl-dihydro-fluvastatin-tetranor-glucuronide, periplasmatic
   des-isopropyl-dihydro-fluvastatin-tetranor-glucuronide [periplasm] + H+ [periplasm] => des-isopropyl-dihydro-fluvastatin-tetranor-glucuronide [cytosol] + H+ [cytosol]

521. beta-glucuronidase reaction product export des-isopropyl-dihydro-fluvastatin-tetranor, periplasmatic
   des-isopropyl-dihydro-fluvastatin-tetranor [cytosol] => des-isopropyl-dihydro-fluvastatin-tetranor [periplasm]

522. des-isopropyl-dihydro-fluvastatin-tetranor diffusion extracellular to periplasm
   des-isopropyl-dihydro-fluvastatin-tetranor [extracellular space] <=> des-isopropyl-dihydro-fluvastatin-tetranor [periplasm]

523. beta-glucuronidase reaction product export fluvastatin, periplasmatic
   fluvastatin [cytosol] => fluvastatin [periplasm]

524. fluvastatin diffusion extracellular to periplasm
   fluvastatin [extracellular space] <=> fluvastatin [periplasm]

525. D-Glucose 6-phosphate diffusion extracellular to periplasm
   D-Glucose 6-phosphate [extracellular space] <=> D-Glucose 6-phosphate [periplasm]

526. Glucose-6-phosphate transport via phosphate antiport, periplasmatic
   D-Glucose 6-phosphate [periplasm] + 2 phosphate [cytosol] => D-Glucose 6-phosphate [cytosol] + 2 phosphate [periplasm]

527. D-Galactonate diffusion extracellular to periplasm
   D-Galactonate [extracellular space] <=> D-Galactonate [periplasm]

528. D-galactonate transport via proton symport, reversible, periplasmatic
   D-Galactonate [periplasm] + H+ [periplasm] <=> D-Galactonate [cytosol] + H+ [cytosol]

529. D-Galactarate diffusion extracellular to periplasm
   D-Galactarate [extracellular space] <=> D-Galactarate [periplasm]

530. galactarate transport in via proton symport, periplasmatic
   D-Galactarate [periplasm] + H+ [periplasm] <=> D-Galactarate [cytosol] + H+ [cytosol]

531. galactitol diffusion extracellular to periplasm
   galactitol [extracellular space] <=> galactitol [periplasm]

532. Galactitol transport via PEP:Pyr PTS, periplasmatic
   galactitol [periplasm] + Phosphoenolpyruvate [cytosol] => Galactitol 1-phosphate [cytosol] + Pyruvate [cytosol]

533. galacturonate transport in via proton symport, periplasmatic
   D-Galacturonate [cytosol] + H+ [cytosol] <=> D-Galacturonate [periplasm] + H+ [periplasm]

534. D-Galacturonate diffusion extracellular to periplasm
   D-Galacturonate [extracellular space] <=> D-Galacturonate [periplasm]

535. D-Galactose diffusion extracellular to periplasm
   D-Galactose [extracellular space] <=> D-Galactose [periplasm]

536. D-galactose transport via ABC system, periplasmatic, EC 3.6.3.17
   ATP [cytosol] + D-Galactose [periplasm] + H2O [cytosol] => ADP [cytosol] + D-Galactose [cytosol] + H+ [cytosol] + phosphate [cytosol]

537. Galactose Transport (Uniport), periplasmatic
   D-Galactose [periplasm] <=> D-Galactose [cytosol]

538. D-Galactose Transport via Proton Symport, periplasmatic
   D-Galactose [periplasm] + 2 H+ [periplasm] => D-Galactose [cytosol] + 2 H+ [cytosol]

539. D-Glucosamine diffusion extracellular to periplasm
   D-Glucosamine [extracellular space] <=> D-Glucosamine [periplasm]

540. D-glucosamine transport via PEP:Pyr PTS, periplasmatic
   D-Glucosamine [periplasm] + Phosphoenolpyruvate [cytosol] => D-Glucosamine 6-phosphate [cytosol] + Pyruvate [cytosol]

541. gamma-butyrobetaine transport, periplasmatic
   gamma-butyrobetaine [cytosol] => gamma-butyrobetaine [periplasm]

542. Glycocholate diffusion extracellular to periplasm
   glycocholate [extracellular space] <=> glycocholate [periplasm]

543. glucuronide-conjugate of 3-methoxy-acetaminophen diffusion extracellular to periplasm
   glucuronide-conjugate of 3-methoxy-acetaminophen [extracellular space] <=> glucuronide-conjugate of 3-methoxy-acetaminophen [periplasm]

544. Glucuronate transport in via proton symport glucuronide-conjugate of 3-methoxy-acetaminophen, periplasmatic
   glucuronide-conjugate of 3-methoxy-acetaminophen [periplasm] + H+ [periplasm] => glucuronide-conjugate of 3-methoxy-acetaminophen [cytosol] + H+ [cytosol]

545. D-gluconate diffusion extracellular to periplasm
   D-gluconate [extracellular space] <=> D-gluconate [periplasm]

546. D-gluconate transport via proton symport, reversible, periplasmatic
   D-gluconate [periplasm] + H+ [periplasm] <=> D-gluconate [cytosol] + H+ [cytosol]

547. D-glucarate(2-) diffusion extracellular to periplasm
   D-glucarate(2-) [extracellular space] <=> D-glucarate(2-) [periplasm]

548. glucarate transport in via proton symport, periplasmatic
   D-glucarate(2-) [periplasm] + H+ [periplasm] <=> D-glucarate(2-) [cytosol] + H+ [cytosol]

549. D-glucuronate diffusion extracellular to periplasm
   D-glucuronate [extracellular space] <=> D-glucuronate [periplasm]

550. glucuronate transport in via proton symport, periplasmatic
   D-glucuronate [periplasm] + H+ [periplasm] <=> D-glucuronate [cytosol] + H+ [cytosol]

551. D-glucose diffusion extracellular to periplasm
   D-glucose [extracellular space] <=> D-glucose [periplasm]

552. D-glucose transport via ABC system, periplasmatic, EC 3.6.3.17
   ATP [cytosol] + D-glucose [periplasm] + H2O [cytosol] => ADP [cytosol] + D-glucose [cytosol] + H+ [cytosol] + phosphate [cytosol]

553. D-glucose transport via PEP:Pyr PTS, periplasmatic
   D-glucose [periplasm] + Phosphoenolpyruvate [cytosol] => D-Glucose 6-phosphate [cytosol] + Pyruvate [cytosol]

554. L-glutamine diffusion extracellular to periplasm
   L-glutamine [extracellular space] <=> L-glutamine [periplasm]

555. L-glutamine transport via ABC system, periplasmatic, EC 3.6.3.21
   ATP [cytosol] + L-glutamine [periplasm] + H2O [cytosol] => ADP [cytosol] + L-glutamine [cytosol] + H+ [cytosol] + phosphate [cytosol]

556. L-glutamine reversible transport via proton symport, periplasmatic
   L-glutamine [periplasm] + H+ [periplasm] <=> L-glutamine [cytosol] + H+ [cytosol]

557. Galantamine Glucuronide diffusion extracellular to periplasm
   Galantamine Glucuronide [extracellular space] <=> Galantamine Glucuronide [periplasm]

558. Glucuronate transport in via proton symport Galantamine Glucuronide, periplasmatic
   Galantamine Glucuronide [periplasm] + H+ [periplasm] => Galantamine Glucuronide [cytosol] + H+ [cytosol]

559. beta-glucuronidase reaction product export Galantamine, periplasmatic
   Galantamine [cytosol] => Galantamine [periplasm]

560. Galantamine diffusion extracellular to periplasm
   Galantamine [extracellular space] <=> Galantamine [periplasm]

561. L-glutamate diffusion extracellular to periplasm
   L-glutamate [extracellular space] <=> L-glutamate [periplasm]

562. L-glutamate transport via ABC system, periplasmatic, EC 3.6.3.21
   ATP [cytosol] + L-glutamate [periplasm] + H2O [cytosol] => ADP [cytosol] + L-glutamate [cytosol] + H+ [cytosol] + phosphate [cytosol]

563. L-glutamate transport in via proton symport, periplasmatic
   L-glutamate [periplasm] + H+ [periplasm] => L-glutamate [cytosol] + H+ [cytosol]

564. Major Facilitator (Mfs) Tcdb:2.A.18.6.3, periplasmatic
   L-glutamate [periplasm] + Sodium [periplasm] => L-glutamate [cytosol] + Sodium [cytosol]

565. Glycyl-L-asparagine diffusion extracellular to periplasm
   Glycyl-L-asparagine [extracellular space] <=> Glycyl-L-asparagine [periplasm]

566. Glycyl-L-asparagine transport via ABC system, periplasmatic
   ATP [cytosol] + Glycyl-L-asparagine [periplasm] + H2O [cytosol] => ADP [cytosol] + Glycyl-L-asparagine [cytosol] + H+ [cytosol] + phosphate [cytosol]

567. Glycyl-L-aspartate diffusion extracellular to periplasm
   Glycyl-L-aspartate [extracellular space] <=> Glycyl-L-aspartate [periplasm]

568. Glycyl-L-aspartate transport via ABC system, periplasmatic
   ATP [cytosol] + Glycyl-L-aspartate [periplasm] + H2O [cytosol] => ADP [cytosol] + Glycyl-L-aspartate [cytosol] + H+ [cytosol] + phosphate [cytosol]

569. glycine betaine diffusion extracellular to periplasm
   glycine betaine [extracellular space] <=> glycine betaine [periplasm]

570. Glycine betaine transport via ABC system, periplasmatic
   ATP [cytosol] + glycine betaine [periplasm] + H2O [cytosol] => ADP [cytosol] + glycine betaine [cytosol] + H+ [cytosol] + phosphate [cytosol]

571. Glycine betaine transport via proton symport, reversible, periplasmatic
   glycine betaine [periplasm] + H+ [periplasm] <=> glycine betaine [cytosol] + H+ [cytosol]

572. Glycerol 3-phosphate diffusion extracellular to periplasm
   Glycerol 3-phosphate [extracellular space] <=> Glycerol 3-phosphate [periplasm]

573. sn-Glycerol 3-phosphate transport via ABC system, periplasmatic, EC 3.6.3.20
   ATP [cytosol] + Glycerol 3-phosphate [periplasm] + H2O [cytosol] => ADP [cytosol] + Glycerol 3-phosphate [cytosol] + H+ [cytosol] + phosphate [cytosol]

574. glycerol-3-phosphate transport in via proton symport irreversible, periplasmatic
   Glycerol 3-phosphate [periplasm] + H+ [periplasm] => Glycerol 3-phosphate [cytosol] + H+ [cytosol]

575. Gly-Cys diffusion extracellular to periplasm
   Gly-Cys [extracellular space] <=> Gly-Cys [periplasm]

576. Gly-Cys ABC transporter, periplasmatic
   ATP [cytosol] + Gly-Cys [periplasm] + H2O [cytosol] => ADP [cytosol] + Gly-Cys [cytosol] + H+ [cytosol] + phosphate [cytosol]

577. Glycerol diffusion extracellular to periplasm
   Glycerol [extracellular space] <=> Glycerol [periplasm]

578. Glycerol Transport via Channel, periplasmatic
   Glycerol [cytosol] <=> Glycerol [periplasm]

579. Glycyl-L-glutamine diffusion extracellular to periplasm
   Glycyl-L-glutamine [extracellular space] <=> Glycyl-L-glutamine [periplasm]

580. Glycyl-L-glutamine transport via ABC system, periplasmatic
   ATP [cytosol] + Glycyl-L-glutamine [periplasm] + H2O [cytosol] => ADP [cytosol] + Glycyl-L-glutamine [cytosol] + H+ [cytosol] + phosphate [cytosol]

581. Glycyl-L-glutamate diffusion extracellular to periplasm
   Glycyl-L-glutamate [extracellular space] <=> Glycyl-L-glutamate [periplasm]

582. Glycyl-L-glutamate transport via ABC system, periplasmatic
   ATP [cytosol] + Glycyl-L-glutamate [periplasm] + H2O [cytosol] => ADP [cytosol] + Glycyl-L-glutamate [cytosol] + H+ [cytosol] + phosphate [cytosol]

583. Glycylleucine diffusion extracellular to periplasm
   Glycylleucine [extracellular space] <=> Glycylleucine [periplasm]

584. Transport of Glycylleucine by the Apical Pept1 Amino Acid Transporters, periplasmatic
   Glycylleucine [periplasm] + H+ [periplasm] => Glycylleucine [cytosol] + H+ [cytosol]

585. Glycyl-L-methionine diffusion extracellular to periplasm
   Glycyl-L-methionine [extracellular space] <=> Glycyl-L-methionine [periplasm]

586. Glycyl-L-methionine transport via ABC system, periplasmatic
   ATP [cytosol] + Glycyl-L-methionine [periplasm] + H2O [cytosol] => ADP [cytosol] + Glycyl-L-methionine [cytosol] + H+ [cytosol] + phosphate [cytosol]

587. Glycylphenylalanine diffusion extracellular to periplasm
   Glycylphenylalanine [extracellular space] <=> Glycylphenylalanine [periplasm]

588. Glycyl-L-phenylalanine transport via ABC system, periplasmatic
   ATP [cytosol] + Glycylphenylalanine [periplasm] + H2O [cytosol] => ADP [cytosol] + Glycylphenylalanine [cytosol] + H+ [cytosol] + phosphate [cytosol]

589. Glycylproline diffusion extracellular to periplasm
   Glycylproline [extracellular space] <=> Glycylproline [periplasm]

590. Glycyl-L-proline transport via ABC system, periplasmatic
   ATP [cytosol] + Glycylproline [periplasm] + H2O [cytosol] => ADP [cytosol] + Glycylproline [cytosol] + H+ [cytosol] + phosphate [cytosol]

591. Glycyl-L-tyrosine diffusion extracellular to periplasm
   Glycyl-L-tyrosine [extracellular space] <=> Glycyl-L-tyrosine [periplasm]

592. Glycyl-L-tyrosine transport via ABC system, periplasmatic
   ATP [cytosol] + Glycyl-L-tyrosine [periplasm] + H2O [cytosol] => ADP [cytosol] + Glycyl-L-tyrosine [cytosol] + H+ [cytosol] + phosphate [cytosol]

593. Glycine diffusion extracellular to periplasm
   Glycine [extracellular space] <=> Glycine [periplasm]

594. Glycine Reversible Transport via Proton Symport, periplasmatic
   Glycine [periplasm] + H+ [periplasm] <=> Glycine [cytosol] + H+ [cytosol]

595. Gemfibrozil 1-O-Beta-Glucuronide diffusion extracellular to periplasm
   Gemfibrozil 1-O-Beta-Glucuronide [extracellular space] <=> Gemfibrozil 1-O-Beta-Glucuronide [periplasm]

596. Glucuronate transport in via proton symport Gemfibrozil 1-O-Beta-Glucuronide, periplasmatic
   Gemfibrozil 1-O-Beta-Glucuronide [periplasm] + H+ [periplasm] => Gemfibrozil 1-O-Beta-Glucuronide [cytosol] + H+ [cytosol]

597. M3 Glucuronide diffusion extracellular to periplasm
   M3 Glucuronide [extracellular space] <=> M3 Glucuronide [periplasm]

598. Glucuronate transport in via proton symport M3 Glucuronide, periplasmatic
   M3 Glucuronide [periplasm] + H+ [periplasm] => M3 Glucuronide [cytosol] + H+ [cytosol]

599. beta-glucuronidase reaction product export Gemfibrozil M3 (Benzoic Acid Metabolite), periplasmatic
   Gemfibrozil M3 (Benzoic Acid Metabolite) [cytosol] => Gemfibrozil M3 (Benzoic Acid Metabolite) [periplasm]

600. Gemfibrozil M3 (Benzoic Acid Metabolite) diffusion extracellular to periplasm
   Gemfibrozil M3 (Benzoic Acid Metabolite) [extracellular space] <=> Gemfibrozil M3 (Benzoic Acid Metabolite) [periplasm]

601. M2 Glucuronide diffusion extracellular to periplasm
   M2 Glucuronide [extracellular space] <=> M2 Glucuronide [periplasm]

602. Glucuronate transport in via proton symport M2 Glucuronide, periplasmatic
   M2 Glucuronide [periplasm] + H+ [periplasm] => M2 Glucuronide [cytosol] + H+ [cytosol]

603. beta-glucuronidase reaction product export Gemfibrozil M2 (Benzyl Alcohol Metabolite), periplasmatic
   Gemfibrozil M2 (Benzyl Alcohol Metabolite) [cytosol] => Gemfibrozil M2 (Benzyl Alcohol Metabolite) [periplasm]

604. Gemfibrozil M2 (Benzyl Alcohol Metabolite) diffusion extracellular to periplasm
   Gemfibrozil M2 (Benzyl Alcohol Metabolite) [extracellular space] <=> Gemfibrozil M2 (Benzyl Alcohol Metabolite) [periplasm]

605. M1 Glucuronide diffusion extracellular to periplasm
   M1 Glucuronide [extracellular space] <=> M1 Glucuronide [periplasm]

606. Glucuronate transport in via proton symport M1 Glucuronide, periplasmatic
   M1 Glucuronide [periplasm] + H+ [periplasm] => M1 Glucuronide [cytosol] + H+ [cytosol]

607. beta-glucuronidase reaction product export Gemfibrozil M1 (4-Ring Hydroxylated Metabolite), periplasmatic
   Gemfibrozil M1 (4-Ring Hydroxylated Metabolite) [cytosol] => Gemfibrozil M1 (4-Ring Hydroxylated Metabolite) [periplasm]

608. Gemfibrozil M1 (4-Ring Hydroxylated Metabolite) diffusion extracellular to periplasm
   Gemfibrozil M1 (4-Ring Hydroxylated Metabolite) [extracellular space] <=> Gemfibrozil M1 (4-Ring Hydroxylated Metabolite) [periplasm]

609. beta-glucuronidase reaction product export Gemfibrozil, periplasmatic
   Gemfibrozil [cytosol] => Gemfibrozil [periplasm]

610. Gemfibrozil diffusion extracellular to periplasm
   Gemfibrozil [extracellular space] <=> Gemfibrozil [periplasm]

611. Guanosine diffusion extracellular to periplasm
   Guanosine [extracellular space] <=> Guanosine [periplasm]

612. Guanosine Transport in via Proton Symport Reversible, periplasmatic
   Guanosine [periplasm] + H+ [periplasm] <=> Guanosine [cytosol] + H+ [cytosol]

613. glucuronide-thiomethyl-acetaminophen conjugate diffusion extracellular to periplasm
   glucuronide-thiomethyl-acetaminophen conjugate [extracellular space] <=> glucuronide-thiomethyl-acetaminophen conjugate [periplasm]

614. Glucuronate transport in via proton symport glucuronide-thiomethyl-acetaminophen conjugate, periplasmatic
   glucuronide-thiomethyl-acetaminophen conjugate [periplasm] + H+ [periplasm] => glucuronide-thiomethyl-acetaminophen conjugate [cytosol] + H+ [cytosol]

615. Water diffusion extracellular to periplasm
   H2O [extracellular space] <=> H2O [periplasm]

616. H2O Transport via Diffusion, periplasmatic
   H2O [periplasm] <=> H2O [cytosol]

617. hydrogen transport, periplasmatic
   Hydrogen [cytosol] <=> Hydrogen [periplasm]

618. Hydrogen diffusion extracellular to periplasm
   Hydrogen [extracellular space] <=> Hydrogen [periplasm]

619. Hexadecanoate (n-C16:0) diffusion extracellular to periplasm
   Hexadecanoate (n-C16:0) [extracellular space] <=> Hexadecanoate (n-C16:0) [periplasm]

620. Hexadecanoate transport via proton symport, periplasmatic
   H+ [periplasm] + Hexadecanoate (n-C16:0) [periplasm] => H+ [cytosol] + Hexadecanoate (n-C16:0) [cytosol]

621. hexanesulfonate diffusion extracellular to periplasm
   hexanesulfonate [extracellular space] <=> hexanesulfonate [periplasm]

622. hexanesulfonate transport via ABC system, periplasmatic
   ATP [cytosol] + H2O [cytosol] + hexanesulfonate [periplasm] => ADP [cytosol] + H+ [cytosol] + hexanesulfonate [cytosol] + phosphate [cytosol]

623. Mercury (Hg+2) ABC transporter, periplasmatic
   ATP [cytosol] + H2O [cytosol] + Hg2+ [cytosol] => ADP [cytosol] + H+ [cytosol] + Hg2+ [periplasm] + phosphate [cytosol]

624. Hg2+ diffusion extracellular to periplasm
   Hg2+ [extracellular space] <=> Hg2+ [periplasm]

625. L-histidine diffusion extracellular to periplasm
   L-histidine [extracellular space] <=> L-histidine [periplasm]

626. Transport of L-Histidine by Y+ Transporter, periplasmatic
   L-histidine [cytosol] <=> L-histidine [periplasm]

627. L-histidine transport via ABC system, periplasmatic, EC 3.6.3.21
   ATP [cytosol] + H2O [cytosol] + L-histidine [periplasm] => ADP [cytosol] + H+ [cytosol] + L-histidine [cytosol] + phosphate [cytosol]

628. L histidine transport in via proton symport, periplasmatic
   H+ [periplasm] + L-histidine [periplasm] => H+ [cytosol] + L-histidine [cytosol]

629. Hesperetin 3,7-Diglucuronide diffusion extracellular to periplasm
   Hesperetin 3,7-Diglucuronide [extracellular space] <=> Hesperetin 3,7-Diglucuronide [periplasm]

630. Glucuronate transport in via proton symport Hesperetin 3 7-Diglucuronide, periplasmatic
   H+ [periplasm] + Hesperetin 3,7-Diglucuronide [periplasm] => H+ [cytosol] + Hesperetin 3,7-Diglucuronide [cytosol]

631. Hesperetin 3-O-Glucuronide 7-Sulfate diffusion extracellular to periplasm
   Hesperetin 3-O-Glucuronide 7-Sulfate [extracellular space] <=> Hesperetin 3-O-Glucuronide 7-Sulfate [periplasm]

632. Glucuronate transport in via proton symport Hesperetin 3-O-Glucuronide 7-Sulfate, periplasmatic
   H+ [periplasm] + Hesperetin 3-O-Glucuronide 7-Sulfate [periplasm] => H+ [cytosol] + Hesperetin 3-O-Glucuronide 7-Sulfate [cytosol]

633. Hesperetin 3-O-Glucuronide (Aglycone Of Hesperidin) diffusion extracellular to periplasm
   Hesperetin 3-O-Glucuronide (Aglycone Of Hesperidin) [extracellular space] <=> Hesperetin 3-O-Glucuronide (Aglycone Of Hesperidin) [periplasm]

634. Glucuronate transport in via proton symport Hesperetin 3-O-Glucuronide (Aglycone Of Hesperidin), periplasmatic
   H+ [periplasm] + Hesperetin 3-O-Glucuronide (Aglycone Of Hesperidin) [periplasm] => H+ [cytosol] + Hesperetin 3-O-Glucuronide (Aglycone Of Hesperidin) [cytosol]

635. beta-glucuronidase reaction product export Hesperetin 3-O-Glucuronide (Aglycone Of Hesperidin), periplasmatic
   Hesperetin 3-O-Glucuronide (Aglycone Of Hesperidin) [cytosol] => Hesperetin 3-O-Glucuronide (Aglycone Of Hesperidin) [periplasm]

636. beta-glucuronidase reaction product export Hesperetin 3-O-Sulfate, periplasmatic
   Hesperetin 3-O-Sulfate [cytosol] => Hesperetin 3-O-Sulfate [periplasm]

637. Hesperetin 3-O-Sulfate diffusion extracellular to periplasm
   Hesperetin 3-O-Sulfate [extracellular space] <=> Hesperetin 3-O-Sulfate [periplasm]

638. Hesperetin 7-O-Glucuronide 3-Sulfate diffusion extracellular to periplasm
   Hesperetin 7-O-Glucuronide 3-Sulfate [extracellular space] <=> Hesperetin 7-O-Glucuronide 3-Sulfate [periplasm]

639. Glucuronate transport in via proton symport Hesperetin 7-O-Glucuronide 3-Sulfate, periplasmatic
   H+ [periplasm] + Hesperetin 7-O-Glucuronide 3-Sulfate [periplasm] => H+ [cytosol] + Hesperetin 7-O-Glucuronide 3-Sulfate [cytosol]

640. Hesperetin 7-O-Glucuronide (Aglycone Of Hesperidin) diffusion extracellular to periplasm
   Hesperetin 7-O-Glucuronide (Aglycone Of Hesperidin) [extracellular space] <=> Hesperetin 7-O-Glucuronide (Aglycone Of Hesperidin) [periplasm]

641. Glucuronate transport in via proton symport Hesperetin 7-O-Glucuronide (Aglycone Of Hesperidin), periplasmatic
   H+ [periplasm] + Hesperetin 7-O-Glucuronide (Aglycone Of Hesperidin) [periplasm] => H+ [cytosol] + Hesperetin 7-O-Glucuronide (Aglycone Of Hesperidin) [cytosol]

642. beta-glucuronidase reaction product export Hesperetin 7-O-Glucuronide (Aglycone Of Hesperidin), periplasmatic
   Hesperetin 7-O-Glucuronide (Aglycone Of Hesperidin) [cytosol] => Hesperetin 7-O-Glucuronide (Aglycone Of Hesperidin) [periplasm]

643. beta-glucuronidase reaction product export Hesperetin 7-O-Sulfate, periplasmatic
   Hesperetin 7-O-Sulfate [cytosol] => Hesperetin 7-O-Sulfate [periplasm]

644. Hesperetin 7-O-Sulfate diffusion extracellular to periplasm
   Hesperetin 7-O-Sulfate [extracellular space] <=> Hesperetin 7-O-Sulfate [periplasm]

645. beta-glucuronidase reaction product export Hesperetin, periplasmatic
   Hesperetin [cytosol] => Hesperetin [periplasm]

646. Hesperetin diffusion extracellular to periplasm
   Hesperetin [extracellular space] <=> Hesperetin [periplasm]

647. Hypoxanthine diffusion extracellular to periplasm
   Hypoxanthine [extracellular space] <=> Hypoxanthine [periplasm]

648. Hypoxanthine transport irreversible, periplasmatic
   Hypoxanthine [periplasm] => Hypoxanthine [cytosol]

649. proton diffusion extracellular to periplasm
   H+ [extracellular space] <=> H+ [periplasm]

650. ibuprofen acyl glucuronide diffusion extracellular to periplasm
   ibuprofen acyl glucuronide [extracellular space] <=> ibuprofen acyl glucuronide [periplasm]

651. Glucuronate transport in via proton symport ibuprofen acyl glucuronide, periplasmatic
   H+ [periplasm] + ibuprofen acyl glucuronide [periplasm] => H+ [cytosol] + ibuprofen acyl glucuronide [cytosol]

652. beta-glucuronidase reaction product export ibuprofen-S, periplasmatic
   ibuprofen-S [cytosol] => ibuprofen-S [periplasm]

653. ibuprofen-S diffusion extracellular to periplasm
   ibuprofen-S [extracellular space] <=> ibuprofen-S [periplasm]

654. L-Idonate diffusion extracellular to periplasm
   L-Idonate [extracellular space] <=> L-Idonate [periplasm]

655. L-idonate transport via proton symport, reversible, periplasmatic, EC 3.6.3
   H+ [periplasm] + L-Idonate [periplasm] <=> H+ [cytosol] + L-Idonate [cytosol]

656. L-isoleucine diffusion extracellular to periplasm
   L-isoleucine [extracellular space] <=> L-isoleucine [periplasm]

657. L-isoleucine transport via ABC system, periplasmatic
   ATP [cytosol] + H2O [cytosol] + L-isoleucine [periplasm] => ADP [cytosol] + H+ [cytosol] + L-isoleucine [cytosol] + phosphate [cytosol]

658. L-isoleucine reversible transport via proton symport, periplasmatic
   H+ [periplasm] + L-isoleucine [periplasm] <=> H+ [cytosol] + L-isoleucine [cytosol]

659. Indomethacin Glucuronide diffusion extracellular to periplasm
   Indomethacin Glucuronide [extracellular space] <=> Indomethacin Glucuronide [periplasm]

660. Glucuronate transport in via proton symport Indomethacin Glucuronide, periplasmatic
   H+ [periplasm] + Indomethacin Glucuronide [periplasm] => H+ [cytosol] + Indomethacin Glucuronide [cytosol]

661. beta-glucuronidase reaction product export Indomethacin, periplasmatic
   Indomethacin [cytosol] => Indomethacin [periplasm]

662. Indomethacin diffusion extracellular to periplasm
   Indomethacin [extracellular space] <=> Indomethacin [periplasm]

663. indole-3-acetate diffusion extracellular to periplasm
   indole-3-acetate [extracellular space] <=> indole-3-acetate [periplasm]

664. Indole-3-acetate transport in via proton symport reversible, periplasmatic
   H+ [periplasm] + indole-3-acetate [periplasm] <=> H+ [cytosol] + indole-3-acetate [cytosol]

665. Indole diffusion extracellular to periplasm
   Indole [extracellular space] <=> Indole [periplasm]

666. Indole transport via proton symport, reversible, periplasmatic
   H+ [periplasm] + Indole [periplasm] <=> H+ [cytosol] + Indole [cytosol]

667. Inosine diffusion extracellular to periplasm
   Inosine [extracellular space] <=> Inosine [periplasm]

668. Inosine Transport in via Proton Symport, Reversible, periplasmatic
   H+ [periplasm] + Inosine [periplasm] <=> H+ [cytosol] + Inosine [cytosol]

669. Indanyl Glucuronide M1 diffusion extracellular to periplasm
   Indanyl Glucuronide M1 [extracellular space] <=> Indanyl Glucuronide M1 [periplasm]

670. Glucuronate transport in via proton symport Indanyl Glucuronide M1, periplasmatic
   H+ [periplasm] + Indanyl Glucuronide M1 [periplasm] => H+ [cytosol] + Indanyl Glucuronide M1 [cytosol]

671. beta-glucuronidase reaction product export Indinavir, periplasmatic
   Indinavir [cytosol] => Indinavir [periplasm]

672. Indinavir diffusion extracellular to periplasm
   Indinavir [extracellular space] <=> Indinavir [periplasm]

673. Isethionic acid diffusion extracellular to periplasm
   Isethionic acid [extracellular space] <=> Isethionic acid [periplasm]

674. isethionate transport via ABC system, periplasmatic
   ATP [cytosol] + H2O [cytosol] + Isethionic acid [periplasm] => ADP [cytosol] + H+ [cytosol] + Isethionic acid [cytosol] + phosphate [cytosol]

675. Isoniazid diffusion extracellular to periplasm
   Isoniazid [extracellular space] <=> Isoniazid [periplasm]

676. Isoniazid permease, periplasmatic
   Isoniazid [periplasm] <=> Isoniazid [cytosol]

677. Isosorbide 5-Mononitrate 2-Beta-D-Glucuronide diffusion extracellular to periplasm
   Isosorbide 5-Mononitrate 2-Beta-D-Glucuronide [extracellular space] <=> Isosorbide 5-Mononitrate 2-Beta-D-Glucuronide [periplasm]

678. Glucuronate transport in via proton symport Isosorbide 5-Mononitrate 2-Beta-D-Glucuronide, periplasmatic
   H+ [periplasm] + Isosorbide 5-Mononitrate 2-Beta-D-Glucuronide [periplasm] => H+ [cytosol] + Isosorbide 5-Mononitrate 2-Beta-D-Glucuronide [cytosol]

679. beta-glucuronidase reaction product export Isosorbide 5-Mononitrate, periplasmatic
   Isosorbide 5-Mononitrate [cytosol] => Isosorbide 5-Mononitrate [periplasm]

680. Isosorbide 5-Mononitrate  diffusion extracellular to periplasm
   Isosorbide 5-Mononitrate [extracellular space] <=> Isosorbide 5-Mononitrate [periplasm]

681. Ketoprofen Glucuronide diffusion extracellular to periplasm
   Ketoprofen Glucuronide [extracellular space] <=> Ketoprofen Glucuronide [periplasm]

682. Glucuronate transport in via proton symport Ketoprofen Glucuronide, periplasmatic
   H+ [periplasm] + Ketoprofen Glucuronide [periplasm] => H+ [cytosol] + Ketoprofen Glucuronide [cytosol]

Subsystem: Transport, periplasmatic